One subsystem of metaCyc (sthiele/pyasp), a genome-scale metabolic model of an organism or community that the file does not name: 4 reactions.
The model file names no subsystems; reactions are grouped by the subsystem or pathway that their identifiers have in BiGG, VMH, KEGG or MetaCyc, so a group may be only a fragment of its pathway.

- 4-chlorophenol: C6H5OCl + oxygen: O2 + NADPH: C21H26N7O17P3 + H+: H ⇌ 4-chlorocatechol: C6H5O2Cl + H2O: H2O + NADP+: C21H25N7O17P3 in the CCO-CYTOSOL. rxn03741, no gene assigned.
- 3-chlorophenol: C6H5OCl + oxygen: O2 + NADPH: C21H26N7O17P3 + H+: H ⇌ 4-chlorocatechol: C6H5O2Cl + H2O: H2O + NADP+: C21H25N7O17P3 in the CCO-CYTOSOL. RXN-10129, no gene assigned.
- 2-chlorophenol: C6H5OCl + oxygen: O2 + NADPH: C21H26N7O17P3 + H+: H ⇌ 3-chlorocatechol: C6H5O2Cl + H2O: H2O + NADP+: C21H25N7O17P3 in the CCO-CYTOSOL. RXN-10127, no gene assigned.
- 3-chlorophenol: C6H5OCl + oxygen: O2 + NADPH: C21H26N7O17P3 + H+: H ⇌ 3-chlorocatechol: C6H5O2Cl + H2O: H2O + NADP+: C21H25N7O17P3 in the CCO-CYTOSOL. RXN-10128, no gene assigned.

Subsystem: chlorinated phenols degradation